Model Exported from COBRA Toolbox (sybirg/S12_gem): Entner-Doudoroff pathway III (semi-phosphorylative)
Organism: an organism or community that the file does not name
4 reactions and 5 genes.

1. 2-dehydro-3-deoxy-D-gluconate-6-phosphate aldolase;2-keto-3-deoxygluconate 6-phosphate aldolase;2-dehydro-3-deoxy-phosphogluconate aldolase;2-dehydro-3-deoxy-D-gluconate-6-phosphate D-glyceraldehyde-3-phosphate-lyase (pyruvate-forming)
   2-dehydro-3-deoxy-D-gluconate 6-phosphate → D-glyceraldehyde 3-phosphate + pyruvate  (unknownCompartment1)
   Genes: RPPX_RS04005

2. 2,3-bisphosphoglycerate-independent phosphoglycerate mutase;2,3-bisphosphoglycerate-dependent phosphoglycerate mutase;cofactor-independent phosphoglycerate mutase
   2-phospho-D-glycerate ⇌ 3-phospho-D-glycerate  (unknownCompartment1)
   Genes: RPPX_RS11245

3. enolase;phosphoglycerate enolase;phosphopyruvate hydratase
   2-phospho-D-glycerate ⇌ phosphoenolpyruvate + H2O  (unknownCompartment1)
   Genes: RPPX_RS15495

4. pyruvate kinase
   ADP + phosphoenolpyruvate + H+ → ATP + pyruvate  (unknownCompartment1)
   Genes: RPPX_RS01615 or RPPX_RS14525